# Nitrogen Metabolism (SMP0385671)

Organism: Eikenella corrodens ATCC 23834
Category: Metabolite Pathway / Metabolic
Propagated by homology from SMP0000778

## Description
Nitrogen and nitrogen cycle play an important role in biological process for many microorganisms as catalyzing different reactions. For example, nitrate reduction is used for conversion into ammonia and denitrification, where denitrification is an important cellular respiration process. Nitrogenase enzyme in prokaryotes can fix the atmospheric nitrogen by catalyzing nitrogen fixation (i.e. reduction of nitrogen to ammonia). Nitrate can be introduced into the cytoplasm through a nitrate:nitrite antiporter NarK or a nitrate/nitrite transporter NarU. Nitrate is then reduced by a nitrate reductase resulting in the release of water, an acceptor, and a nitrite. Nitrite can also be introduced into the cytoplasm through a nitrate:nitrite antiporter NarK. Nitrite can be reduced by an NADPH-dependent nitrite reductase resulting in water, NAD, and ammonia. Nitrite can interact with a hydrogen ion and ferrocytochrome c through a cytochrome c-552 ferricytochrome resulting in the release of ferricytochrome c, water, and ammonia. Another process by which ammonia is produced is by a reversible reaction of hydroxylamine with a reduced acceptor through a hydroxylamine reductase. This results in an acceptor, water, and ammonia. Water and carbon dioxide react through a carbonate dehydratase resulting in carbamic acid. This compound reacts spontaneously with hydrogen ion resulting in the release of carbon dioxide and ammonia. Carbon dioxide can interact with water through a carbonic anhydrase resulting in hydrogen carbonate. This compound interacts with cyanate and hydrogen ion through a cyanate hydratase resulting in a carbamic acid. Ammonia can be metabolized by reacting with L-glutamine and ATP-driven glutamine synthetase resulting in ADP, phosphate, and L-glutamine. The latter compound reacts with oxoglutaric acid and hydrogen ion through an NADPH-dependent glutamate synthase resulting in the release of NADP and L-glutamic acid. L-Glutamic acid reacts with water through an NADP-specific glutamate dehydrogenase resulting in the release of oxoglutaric acid, NADPH, hydrogen ion, and ammonia.